One subsystem of AGORA2 Streptococcus agalactiae GB00226, a genome-scale metabolic model of Streptococcus agalactiae GB00226, version 2.01: 70 reactions and 50 genes.

- 2,3-cyclic UMP(1-) + H2O → 3-UMP(2-) + H+ in the cytosol. 2,3-Cyclic UMP 3-nucleotidohydrolase (EC 3.1.4.16), encoded by WP_000033937.1 or SAG0318_RS113285. MetaNetX MNXR34.
- 2,3-Cyclic CMP + H2O → 3-cmp + H+ in the cytosol. 2,3-Cyclic CMP 3-nucleotidohydrolase (EC 3.1.4.16), encoded by SAG0318_RS113285 or WP_000033937.1. MetaNetX MNXR35.
- 2,3-Cyclic AMP + H2O → 3-AMP(2-) + H+ in the cytosol. 2,3-Cyclic AMP 3-nucleotidohydrolase (EC 3.1.4.16), encoded by SAG0318_RS113285 or WP_000033937.1. MetaNetX MNXR36.
- 2,3-Cyclic GMP + H2O → 3-GMP + H+ in the cytosol. 2,3-Cyclic GMP 3-nucleotidohydrolase (EC 3.1.4.16), encoded by SAG0318_RS113285 or WP_000033937.1. MetaNetX MNXR37.
- AMP + ATP ⇌ 2 ADP in the cytosol. Adenylate Kinase (EC 2.7.4.3), encoded by 1154909.3.2086_17.peg. Rhea 12976; KEGG R00127; MetaNetX MNXR95450.
- AMP + GTP ⇌ ADP + GDP in the cytosol. Adentylate Kinase (GTP) (EC 2.7.4.10, 2.7.4.4), encoded by 1154909.3.2086_17.peg. MetaNetX MNXR95452.
- ATP → 3,5-cyclic AMP(1-) + Diphosphate in the cytosol. Adenylate Cyclase (EC 4.6.1.1), encoded by (SAG0318_RS117345 or WP_000149079.1) or (SAG0318_RS117345 or WP_000149079.1). Rhea 15392; KEGG R00089; MetaNetX MNXR95444.
- ADPribose + H2O → AMP + 2 H+ + alpha-D-Ribose 5-phosphate in the cytosol. ADPribose Diphosphatase (EC 3.6.1.13), encoded by QOR44_RS07540 [WP_000344991.1] or SAG0318_RS112460. MetaNetX MNXR95480.
- H2O + adenosine 3,5-bismonophosphate(4-) → AMP + phosphate in the cytosol. 3, 5-Bisphosphate Nucleotidase (EC 3.1.3.7, 3.1.3.97), no gene assigned. Rhea 10043; KEGG R00188; MetaNetX MNXR96321.
- ATP + Cytidine → ADP + CMP + H+ in the cytosol. ATPcytidine 5-Phosphotransferase (EC 2.7.1.213, 2.7.1.48), encoded by SAG0318_RS116115 or udk [WP_001227823.1]. Rhea 24677; KEGG R00513; MetaNetX MNXR97041.
- Cytidine + GTP → CMP + GDP + H+ in the cytosol. cytidine kinase (GTP) (EC 2.7.1.213, 2.7.1.48), encoded by SAG0318_RS116115 or udk [WP_001227823.1]. Rhea 28165; KEGG R00517; MetaNetX MNXR97042.
- ATP + CMP ⇌ ADP + CDP in the cytosol. Cytidylate Kinase (CMP) (EC 2.7.4.14, 2.7.4.25), encoded by SAG0318_RS119440 or cmk [WP_001084720.1]. Rhea 11603; KEGG R00512; MetaNetX MNXR97047.
- AMP + CTP ⇌ ADP + CDP in the cytosol. adenylate kinase (CTP), encoded by 1154909.3.2086_17.peg.
- ATP + CDP ⇌ ADP + CTP in the cytosol. Nucleoside-Diphosphate Kinase (ATP:CDP) (EC 2.7.4.6), encoded by SAG0318_RS115775 or WP_000438314.1. Rhea 25240; KEGG R00570; MetaNetX MNXR101936.
- CTP + Reduced thioredoxin → dCTP + H2O + Oxidized thioredoxin in the cytosol. ribonucleoside-triphosphate reductase (CTP) (EC 1.17.4.2), encoded by SAG0318_RS120665. KEGG R02022; MetaNetX MNXR104076.
- AMP + dCTP ⇌ ADP + dCDP in the cytosol. adenylate kinase (dCTP), encoded by 1154909.3.2086_17.peg.
- ATP + dCMP ⇌ ADP + dCDP in the cytosol. Cytidylate Kinase (dCMP) (EC 2.7.4.13, 2.7.4.14, 2.7.4.25), encoded by SAG0318_RS119440 or cmk [WP_001084720.1]. Rhea 25097; KEGG R01665; MetaNetX MNXR97053.
- ATP + dCDP ⇌ ADP + dCTP in the cytosol. Nucleoside-Diphosphate Kinase (ATP:dCDP) (EC 2.7.4.6), encoded by SAG0318_RS115775 or WP_000438314.1. Rhea 27681; KEGG R02326; MetaNetX MNXR101939.
- CDP + Reduced thioredoxin → dCDP + H2O + Oxidized thioredoxin in the cytosol. Ribonucleoside-Diphosphate Reductase (CDP) (EC 1.17.4.1), encoded by (SAG0318_RS116155 or SAG0318_RS111520) and (SAG0318_RS116150 or SAG0318_RS111510) and (SAG0318_RS113280 or SAG0318_RS111515). KEGG R02024; MetaNetX MNXR104064.
- ATP + Deoxyuridine → ADP + dUMP + H+ in the cytosol. Deoxyuridine Kinase (ATP:Deoxyuridine) (EC 2.7.1.145, 2.7.1.21), encoded by SAG0318_RS117260 or WP_000068112.1. Rhea 28209; KEGG R02099; MetaNetX MNXR97817.
- dUMP + 5,10-Methylenetetrahydrofolate → 7,8-Dihydrofolate + dTMP in the cytosol. Thymidylate Synthase (EC 2.1.1.45), encoded by 1154909.3.433_20.peg. KEGG R02101; MetaNetX MNXR104889.
- ATP + dTMP → ADP + dTDP in the cytosol. DTMP Kinase (EC 2.7.4.12, 2.7.4.13, 2.7.4.9), encoded by WP_000715592.1 or SAG0318_RS113825. Rhea 13520; KEGG R02094; MetaNetX MNXR97804.
- AMP + dTTP ⇌ ADP + dTDP in the cytosol. adenylate kinase (dTTP), encoded by 1154909.3.2086_17.peg.
- ATP + dTDP ⇌ ADP + dTTP in the cytosol. Nucleoside-Diphosphate Kinase (ATP:dTDP) (EC 2.7.4.6), encoded by SAG0318_RS115775 or WP_000438314.1. Rhea 27685; KEGG R02093; MetaNetX MNXR101937.
- ATP + dUMP ⇌ ADP + dUDP in the cytosol. ATP:dUMP Phosphotransferase (EC 3.2.1.18), encoded by gmk [WP_000003861.1] or SAG0318_RS112250. MetaNetX MNXR70065.
- AMP + dUTP ⇌ ADP + dUDP in the cytosol. adenylate kinase (dUTP), encoded by 1154909.3.2086_17.peg.
- ATP + dUDP ⇌ ADP + dUTP in the cytosol. Nucleoside-Diphosphate Kinase (ATP:dUDP) (EC 2.7.4.6), encoded by SAG0318_RS115775 or WP_000438314.1. Rhea 28585; KEGG R02331; MetaNetX MNXR101938.
- Deoxyuridine + phosphate ⇌ 2-Deoxy-D-ribose 1-phosphate + uracil in the cytosol. Deoxyuridine Phosphorylase (EC 2.4.2.1, 2.4.2.2, 2.4.2.3, 2.4.2.4), encoded by (SAG0318_RS117765 or SAG0318_RS117775) or (WP_000173383.1 or WP_001866071.1 or deoD [WP_000022113.1]). Rhea 22827; KEGG R02484; MetaNetX MNXR97818.
- ATP + GDP ⇌ ADP + GTP in the cytosol. Nucleoside-Diphosphate Kinase (ATP:GDP) (EC 2.7.4.6), encoded by SAG0318_RS115775 or WP_000438314.1. Rhea 27689; KEGG R00330; MetaNetX MNXR96119.
- ATP + dIDP ⇌ ADP + dITP(4-) in the cytosol. Nucleoside-Diphosphate Kinase (ATP:DIDP) (EC 2.7.4.6), encoded by WP_000438314.1. Rhea 30942; KEGG R03530; MetaNetX MNXR101934.
- ATP + UDP ⇌ ADP + UTP in the cytosol. Nucleoside-Diphosphate Kinase (ATP:UDP) (EC 2.7.4.6), encoded by 1154909.3.1138_16.peg. Rhea 25101; KEGG R00156; MetaNetX MNXR101935.
- ATP + Ammonium + UTP → ADP + CTP + 2 H+ + phosphate in the cytosol. CTP Synthase (NH3) (EC 6.3.4.2), encoded by SAG0318_RS111680 or (WP_000514041.1 or SAG0318_RS111770). Rhea 16600; KEGG R00571; MetaNetX MNXR96944.
- Cytidine + UTP → CMP + H+ + UDP in the cytosol. UTPcytidine 5-phosphotransferase (EC 2.7.1.48), encoded by SAG0318_RS116115 or udk [WP_001227823.1]. MetaNetX MNXR73672.
- Reduced thioredoxin + UTP → dUTP + H2O + Oxidized thioredoxin in the cytosol. ribonucleoside-triphosphate reductase (UTP) (EC 1.17.4.2), encoded by SAG0318_RS120665. KEGG R02023; MetaNetX MNXR104079.
- AMP + UTP ⇌ ADP + UDP in the cytosol. Uridine triphosphate:AMP phosphotransferase (EC 2.7.4.10), encoded by 1154909.3.2086_17.peg. MetaNetX MNXR73615.
- ATP + Nucleoside phosphate ⇌ ADP + Nucleoside diphosphate in the cytosol. ATP:nucleoside-phosphate phosphotransferase, encoded by SAG0318_RS112250 or gmk [WP_000003861.1].
- AMP + H2O → Adenosine + phosphate in the cytosol. 5-Nucleotidase (AMP) (EC 3.1.3.5), encoded by SAG0318_RS119170. Rhea 29378; KEGG R00183; MetaNetX MNXR102037.
- Adenosine + ATP → ADP + AMP + H+ in the cytosol. Adenosine Kinase (EC 2.7.1.20, 2.7.1.74), encoded by coaE [WP_000930246.1] or SAG0318_RS120290. Rhea 20827; KEGG R00185; MetaNetX MNXR95456.
- Adenosine + phosphate ⇌ Adenine + alpha-D-Ribose 1-phosphate in the cytosol. Purine-Nucleoside Phosphorylase (Adenosine) (EC 2.4.2.1), encoded by (SAG0318_RS117765 or SAG0318_RS117775) or (deoD [WP_000022113.1] or WP_001866071.1 or WP_000173383.1). Rhea 27645; KEGG R01561; MetaNetX MNXR103343.
- phosphate + xanthosine ⇌ alpha-D-Ribose 1-phosphate + Xanthine in the cytosol. Purine-Nucleoside Phosphorylase (Xanthosine) (EC 2.4.2.-, 2.4.2.1), encoded by (SAG0318_RS117775 or SAG0318_RS117765) or (WP_000173383.1 or WP_001866071.1 or deoD [WP_000022113.1]). Rhea 27641; KEGG R02297; MetaNetX MNXR103349.
- ADP + Reduced thioredoxin → dADP + H2O + Oxidized thioredoxin in the cytosol. Ribonucleoside-Diphosphate Reductase (ADP) (EC 1.17.4.1), encoded by (SAG0318_RS111520 or SAG0318_RS116155) and (SAG0318_RS111510 or SAG0318_RS116150) and (SAG0318_RS111515 or SAG0318_RS113280). KEGG R02017; MetaNetX MNXR104060.
- AMP + dATP ⇌ ADP + dADP in the cytosol. adenylate kinase (dATP), encoded by 1154909.3.2086_17.peg.
- dATP + GMP ⇌ dADP + GDP in the cytosol. guanylate kinase (GMPdATP) (EC 2.7.4.8), encoded by SAG0318_RS112250 or gmk [WP_000003861.1]. MetaNetX MNXR69139.
- ATP + dADP ⇌ ADP + dATP in the cytosol. Nucleoside-Diphosphate Kinase (ATP:dADP) (EC 2.7.4.6), encoded by SAG0318_RS115775 or WP_000438314.1. Rhea 27677; KEGG R01137; MetaNetX MNXR101940.
- ATP + dAMP(2-) ⇌ ADP + dADP in the cytosol. ATP:AMP Phosphotransferase Ec:2.7.4.11, encoded by WP_001050420.1 or SAG0318_RS111065. MetaNetX MNXR68634.
- GDP + Reduced thioredoxin → dGDP + H2O + Oxidized thioredoxin in the cytosol. Ribonucleoside-Diphosphate Reductase (GDP) (EC 1.17.4.1), encoded by (SAG0318_RS116155 or SAG0318_RS111520) and (SAG0318_RS111510 or SAG0318_RS116150) and (SAG0318_RS111515 or SAG0318_RS113280). KEGG R02019; MetaNetX MNXR104062.
- AMP + dGTP ⇌ ADP + dGDP in the cytosol. adenylate kinase (dGTP), encoded by 1154909.3.2086_17.peg.
- ATP + dGMP ⇌ ADP + dGDP in the cytosol. Deoxyguanylate Kinase (dGMP:ATP) (EC 2.7.4.12, 2.7.4.13, 2.7.4.8), encoded by (gmk [WP_000003861.1] or SAG0318_RS112250) or (SAG0318_RS112250 or gmk [WP_000003861.1]). Rhea 12700; KEGG R02090; MetaNetX MNXR97320.
- ATP + dGDP ⇌ ADP + dGTP in the cytosol. Nucleoside-Diphosphate Kinase (ATP:dGDP) (EC 2.7.4.6), encoded by SAG0318_RS115775 or WP_000438314.1. Rhea 27693; KEGG R01857; MetaNetX MNXR96118.
- dGTP + H2O → Deoxyguanosine + triphosphate(5-) in the cytosol. Nucleoside triphosphate tripolyhydrolase (EC 3.1.5.1), encoded by SAG0318_RS112925. MetaNetX MNXR69563.
- ATP + Deoxyguanosine → ADP + dGMP + H+ in the cytosol. ATP:Deoxyguanosine 5-Phosphotransferase (EC 2.7.1.113), encoded by ((WP_000909526.1 or SAG0318_RS113590) and SAG0318_RS113590) or SAG0318_RS113590. MetaNetX MNXR1527.
- dGMP + H2O → Deoxyguanosine + phosphate in the cytosol. 5-Nucleotidase (dGMP) (EC 3.1.3.5, 3.1.3.89), encoded by SAG0318_RS119170. Rhea 29382; KEGG R01968; MetaNetX MNXR102038.
- AMP + triphosphate(5-) ⇌ ADP + Diphosphate in the cytosol. adenylate kinase (Inorganic triphosphate) (EC 2.7.4.3), encoded by WP_001050420.1 or SAG0318_RS111065. MetaNetX MNXR480.
- Reduced thioredoxin + UDP → dUDP + H2O + Oxidized thioredoxin in the cytosol. Ribonucleoside-Diphosphate Reductase (UDP) (EC 1.17.4.1), encoded by (SAG0318_RS116155 or SAG0318_RS111520) and (SAG0318_RS113280 or SAG0318_RS111515) and (SAG0318_RS116150 or SAG0318_RS111510). KEGG R02018; MetaNetX MNXR104066.
- ATP + Reduced thioredoxin → dATP + H2O + Oxidized thioredoxin in the cytosol. ribonucleoside-triphosphate reductase (ATP) (EC 1.17.4.2), encoded by SAG0318_RS120665. KEGG R02014; MetaNetX MNXR104070.
- GTP + Reduced thioredoxin → dGTP + H2O + Oxidized thioredoxin in the cytosol. ribonucleoside-triphosphate reductase (GTP) (EC 1.17.4.2), encoded by SAG0318_RS120665. KEGG R02020; MetaNetX MNXR104073.
- ATP + Thymidine → ADP + dTMP + H+ in the cytosol. Thymidine Kinase (ATP:Thymidine) (EC 2.7.1.145, 2.7.1.21), encoded by SAG0318_RS117260 or WP_000068112.1. KEGG R01567; MetaNetX MNXR104885.
- ATP + UMP ⇌ ADP + UDP in the cytosol. UMP Kinase (EC 2.7.4.14, 2.7.4.22, 2.7.4.4), encoded by (WP_001050420.1 or SAG0318_RS111065) or (SAG0318_RS112250 or gmk [WP_000003861.1]). KEGG R00158; MetaNetX MNXR105118.
- L-aspartate + GTP + IMP → N6-(1,2-Dicarboxyethyl)-AMP + GDP + 2 H+ + phosphate in the cytosol. Adenylosuccinate Synthase (EC 6.3.4.4), encoded by 1154909.3.1583.peg. Rhea 15756; KEGG R01135; MetaNetX MNXR95495.
- Cytidine + ITP(3-) → CMP + H+ + IDP(3-) in the cytosol. ITPcytidine 5-phosphotransferase (EC 2.7.4.14), encoded by cmk [WP_001084720.1] or SAG0318_RS119440. MetaNetX MNXR73711.
- ATP + IDP(3-) ⇌ ADP + ITP(3-) in the cytosol. Nucleoside-Diphosphate Kinase (ATP:IDP) (EC 2.7.4.6), encoded by SAG0318_RS115775 or WP_000438314.1. Rhea 30350; KEGG R00722; MetaNetX MNXR101941.
- 2-deoxyadenosine + H2O + H+ → Deoxyinosine + Ammonium in the cytosol. Deoxyadenosine Deaminase (EC 3.5.4.4), encoded by SAG0318_RS119915 or WP_000189639.1. Rhea 28193; KEGG R02556; MetaNetX MNXR97076.
- ATP + 2-deoxyadenosine → ADP + dAMP(2-) + H+ in the cytosol. Deoxyadenosine Kinase (EC 2.7.1.145, 2.7.1.74, 2.7.1.76), encoded by SAG0318_RS113590 and (WP_000909526.1 or SAG0318_RS113590). Rhea 23455; KEGG R02089; MetaNetX MNXR97079.
- dAMP(2-) + H2O → 2-deoxyadenosine + phosphate in the cytosol. 5-Nucleotidase (dAMP) (EC 3.1.3.5, 3.1.3.89), encoded by SAG0318_RS119170. Rhea 29374; KEGG R02088; MetaNetX MNXR102036.
- ATP + GMP ⇌ ADP + GDP in the cytosol. Guanylate Kinase (GMP:ATP) (EC 2.7.4.8), encoded by (SAG0318_RS112250 or gmk [WP_000003861.1]) or (gmk [WP_000003861.1] or SAG0318_RS112250). Rhea 20783; KEGG R00332; MetaNetX MNXR100144.
- GMP + 2 H+ + NADPH → IMP + NADP+ + Ammonium in the cytosol. GMP Reductase (EC 1.7.1.7), encoded by 1154909.3.811.peg. Rhea 17188; KEGG R01134; MetaNetX MNXR100382.
- H2O + IMP + NAD+ → H+ + NADH + Xanthosine 5-phosphate in the cytosol. IMP Dehydrogenase (EC 1.1.1.205), encoded by 1154909.3.643_19.peg. Rhea 11711; KEGG R01130; MetaNetX MNXR100830.
- ATP + L-glutamine + H2O + Xanthosine 5-phosphate → AMP + L-glutamate + GMP + 2 H+ + Diphosphate in the cytosol. GMP Synthase (EC 6.3.5.2), encoded by 1154909.3.546_17.peg. Rhea 11683; KEGG R01231; MetaNetX MNXR100384.
- GMP + H2O → Guanosine + phosphate in the cytosol. 5-Nucleotidase (GMP) (EC 3.1.3.5), encoded by SAG0318_RS119170. Rhea 27717; KEGG R01227; MetaNetX MNXR100381.
- H2O + Xanthosine 5-phosphate → phosphate + xanthosine in the cytosol. 5-Nucleotidase (XMP) (EC 3.1.3.5), encoded by SAG0318_RS119170. Rhea 28533; KEGG R02719; MetaNetX MNXR102029.

Genes: WP_000033937.1, SAG0318_RS113285, 1154909.3.2086_17.peg, WP_001050420.1, SAG0318_RS111065, SAG0318_RS117345, WP_000149079.1, coaE, SAG0318_RS120290, QOR44_RS07540, SAG0318_RS112460, 1154909.3.1583.peg, SAG0318_RS111680, WP_000514041.1, SAG0318_RS111770, SAG0318_RS116115, udk, cmk, SAG0318_RS119440, SAG0318_RS119915, WP_000189639.1, SAG0318_RS113590, WP_000909526.1, gmk, SAG0318_RS112250, WP_000715592.1, SAG0318_RS113825, SAG0318_RS117260, WP_000068112.1, SAG0318_RS117765, SAG0318_RS117775, WP_000173383.1, WP_001866071.1, deoD, 1154909.3.811.peg, 1154909.3.546_17.peg, 1154909.3.643_19.peg, SAG0318_RS115775, WP_000438314.1, 1154909.3.1138_16.peg, SAG0318_RS119170, SAG0318_RS112925, SAG0318_RS111520, SAG0318_RS116155, SAG0318_RS111510, SAG0318_RS116150, SAG0318_RS111515, SAG0318_RS113280, SAG0318_RS120665, 1154909.3.433_20.peg

Subsystem: Nucleotide interconversion